Microbial metabolism in diverse environments - Corynebacterium yudongzhengii
KEGG pathway cyz01120
Organism: Corynebacterium yudongzhengii (Prokaryotes > Bacteria > Actinomycetota > Corynebacterium)
Genes are placed on KEGG's reference pathway by orthology. The organism may not use every step.
Only part of this genome's gene assignments is listed here.
Class: Pathway map

## Pentose phosphate pathway (Pentose phosphate cycle) (module M00004, complete in this genome)
1) beta-D-Glucose 6-phosphate <=> D-Glucono-1,5-lactone 6-phosphate. beta-D-Glucose 6-phosphate + NADP+ <=> D-Glucono-1,5-lactone 6-phosphate + NADPH + H+ (R02736, EC 1.1.1.363, 1.1.1.49). Catalysed by glucose-6-phosphate 1-dehydrogenase: C3B44_03200, C3B44_05375. Alternatively: beta-D-Glucose 6-phosphate + NAD+ <=> D-Glucono-1,5-lactone 6-phosphate + NADH + H+ (R10907, EC 1.1.1.363). Catalysed by glucose-6-phosphate 1-dehydrogenase: C3B44_03200, C3B44_05375.
2) D-Glucono-1,5-lactone 6-phosphate <=> 6-Phospho-D-gluconate. D-Glucono-1,5-lactone 6-phosphate + H2O <=> 6-Phospho-D-gluconate (R02035, EC 3.1.1.31). Catalysed by 6-phosphogluconolactonase: pgl (C3B44_05365).
3) 6-Phospho-D-gluconate <=> D-Ribulose 5-phosphate. 6-Phospho-D-gluconate + NADP+ <=> D-Ribulose 5-phosphate + CO2 + NADPH + H+ (R01528, EC 1.1.1.44). Catalysed by 6-phosphogluconate dehydrogenase: C3B44_05790. Alternatively: 6-Phospho-D-gluconate + NAD+ <=> D-Ribulose 5-phosphate + CO2 + NADH + H+ (R10221, EC 1.1.1.343). Catalysed by 6-phosphogluconate dehydrogenase: C3B44_05790.
4) D-Ribulose 5-phosphate <=> D-Xylulose 5-phosphate (R01529, EC 5.1.3.1). Catalysed by ribulose-phosphate 3-epimerase: rpe (C3B44_05295).
5) From the product of step 3: D-Ribulose 5-phosphate <=> D-Ribose 5-phosphate. D-Ribose 5-phosphate <=> D-Ribulose 5-phosphate (R01056, EC 5.3.1.6). Catalysed by ribose 5-phosphate isomerase B: C3B44_09230.
6) D-Ribose 5-phosphate + D-Xylulose 5-phosphate <=> Sedoheptulose 7-phosphate + D-Glyceraldehyde 3-phosphate. Sedoheptulose 7-phosphate + D-Glyceraldehyde 3-phosphate <=> D-Ribose 5-phosphate + D-Xylulose 5-phosphate (R01641, EC 2.2.1.1). Catalysed by transketolase: C3B44_05385.
7) Sedoheptulose 7-phosphate + D-Glyceraldehyde 3-phosphate <=> D-Erythrose 4-phosphate + D-Fructose 6-phosphate (R08575, EC 2.2.1.2). Catalysed by transaldolase: tal (C3B44_05380).
8) D-Erythrose 4-phosphate + D-Xylulose 5-phosphate <=> D-Fructose 6-phosphate + D-Glyceraldehyde 3-phosphate. D-Fructose 6-phosphate + D-Glyceraldehyde 3-phosphate <=> D-Erythrose 4-phosphate + D-Xylulose 5-phosphate (R01067, EC 2.2.1.1). Catalysed by transketolase: C3B44_05385.
9) D-Fructose 6-phosphate <=> alpha-D-Glucose 6-phosphate. alpha-D-Glucose 6-phosphate <=> D-Fructose 6-phosphate (R13199, EC 5.3.1.9). Catalysed by glucose-6-phosphate isomerase: C3B44_08120.
10) alpha-D-Glucose 6-phosphate <=> beta-D-Glucose 6-phosphate (R02739, EC 5.1.3.15, 5.3.1.9). Catalysed by glucose-6-phosphate 1-epimerase: C3B44_08805; glucose-6-phosphate isomerase: C3B44_08120.

## Methylcitrate cycle (module M00982, complete in this genome)
1) Oxaloacetate + Propanoyl-CoA <=> 2-Methylcitrate. 2-Methylcitrate + CoA <=> Propanoyl-CoA + Oxaloacetate + H2O (R00931, EC 2.3.3.5). Catalysed by 2-methylcitrate synthase: C3B44_02495.
2) 2-Methylcitrate <=> 2-Methyl-trans-aconitate. Reaction R11263.
3) 2-Methyl-trans-aconitate <=> (Z)-But-2-ene-1,2,3-tricarboxylate. Reaction R11264.
4) (Z)-But-2-ene-1,2,3-tricarboxylate <=> (2S,3R)-3-Hydroxybutane-1,2,3-tricarboxylate. (2S,3R)-3-Hydroxybutane-1,2,3-tricarboxylate <=> (Z)-But-2-ene-1,2,3-tricarboxylate + H2O (R04425, EC 4.2.1.99). Catalysed by aconitate hydratase A / 2-methylisocitrate dehydratase: acnA (C3B44_05515).
5) (2S,3R)-3-Hydroxybutane-1,2,3-tricarboxylate <=> Succinate. (2S,3R)-3-Hydroxybutane-1,2,3-tricarboxylate <=> Pyruvate + Succinate (R00409, EC 4.1.3.30). Catalysed by methylisocitrate lyase: prpB (C3B44_02490).
6) Succinate <=> Fumarate. Quinone + Succinate <=> Hydroquinone + Fumarate (R02164, EC 1.3.5.1). Catalysed by succinate dehydrogenase flavoprotein subunit: C3B44_01225; succinate dehydrogenase iron-sulfur subunit: C3B44_01230; succinate dehydrogenase cytochrome b subunit: C3B44_01220.
7) Fumarate <=> (S)-Malate. (S)-Malate <=> Fumarate + H2O (R01082, EC 4.2.1.2). Catalysed by fumarate hydratase, class II: aspA (C3B44_07475).
8) (S)-Malate <=> Oxaloacetate. (S)-Malate + NAD+ <=> Oxaloacetate + NADH + H+ (R00342, EC 1.1.1.37). Catalysed by malate dehydrogenase: C3B44_09000. Alternatively: (S)-Malate + Quinone <=> Oxaloacetate + Hydroquinone (R00361, EC 1.1.5.4). Catalysed by malate dehydrogenase (quinone): mqo (C3B44_04415).

## Benzoate degradation, benzoate => catechol / methylbenzoate => methylcatechol (module M00551, complete in this genome)
1) Benzoate <=> (1R,6S)-1,6-Dihydroxycyclohexa-2,4-diene-1-carboxylate. Benzoate + NADH + H+ + Oxygen <=> (1R,6S)-1,6-Dihydroxycyclohexa-2,4-diene-1-carboxylate + NAD+ (R05621, EC 1.14.12.10). Catalysed by benzoate/toluate 1,2-dioxygenase subunit alpha: benA (C3B44_09170); benzoate/toluate 1,2-dioxygenase subunit beta: benB (C3B44_09175).
2) (1R,6S)-1,6-Dihydroxycyclohexa-2,4-diene-1-carboxylate <=> Catechol. Reaction R00813.
3) New starting compound: Toluate <=> cis-1,2-Dihydroxy-4-methylcyclohexa-3,5-diene-1-carboxylate. Toluate + Oxygen + NADH + H+ <=> cis-1,2-Dihydroxy-4-methylcyclohexa-3,5-diene-1-carboxylate + NAD+ (R05290, EC 1.14.12.-). Catalysed by benzoate/toluate 1,2-dioxygenase subunit alpha: benA; benzoate/toluate 1,2-dioxygenase subunit beta: benB.
4) cis-1,2-Dihydroxy-4-methylcyclohexa-3,5-diene-1-carboxylate <=> 4-Methylcatechol. Reaction R05292.
5) New starting compound: o-Toluate <=> 1,2-Dihydroxy-6-methylcyclohexa-3,5-dienecarboxylate. o-Toluate + Oxygen + NADH + H+ <=> 1,2-Dihydroxy-6-methylcyclohexa-3,5-dienecarboxylate + NAD+ (R05428, EC 1.14.12.-). Catalysed by benzoate/toluate 1,2-dioxygenase subunit alpha: benA; benzoate/toluate 1,2-dioxygenase subunit beta: benB.
6) 1,2-Dihydroxy-6-methylcyclohexa-3,5-dienecarboxylate <=> 2,3-Dihydroxytoluene. Reaction R05314.
7) New starting compound: m-Methylbenzoate <=> 1,6-Dihydroxy-5-methylcyclohexa-2,4-dienecarboxylate. m-Methylbenzoate + NADH + Oxygen + H+ <=> 1,6-Dihydroxy-5-methylcyclohexa-2,4-dienecarboxylate + NAD+ (R05665, EC 1.14.12.-). Catalysed by benzoate/toluate 1,2-dioxygenase subunit alpha: benA; benzoate/toluate 1,2-dioxygenase subunit beta: benB.
8) 1,6-Dihydroxy-5-methylcyclohexa-2,4-dienecarboxylate <=> 2,3-Dihydroxytoluene. Reaction R05309.

## Reductive pentose phosphate cycle (Calvin cycle) (module M00165, partly present)
1) CO2 + D-Ribulose 1,5-bisphosphate <=> 3-Phospho-D-glycerate. Reaction R00024.
2) 3-Phospho-D-glycerate <=> 3-Phospho-D-glyceroyl phosphate. ATP + 3-Phospho-D-glycerate <=> ADP + 3-Phospho-D-glyceroyl phosphate (R01512, EC 2.7.2.3). Catalysed by phosphoglycerate kinase: pgk (C3B44_05350).
3) 3-Phospho-D-glyceroyl phosphate <=> D-Glyceraldehyde 3-phosphate. D-Glyceraldehyde 3-phosphate + Orthophosphate + NAD+ <=> 3-Phospho-D-glyceroyl phosphate + NADH + H+ (R01061, EC 1.2.1.12). Catalysed by glyceraldehyde 3-phosphate dehydrogenase (phosphorylating): gap (C3B44_05345), C3B44_07870.
4) D-Glyceraldehyde 3-phosphate <=> Glycerone phosphate (R01015, EC 5.3.1.1). Catalysed by triosephosphate isomerase (TIM): C3B44_05355.
5) D-Glyceraldehyde 3-phosphate + Glycerone phosphate <=> D-Fructose 1,6-bisphosphate. D-Fructose 1,6-bisphosphate <=> Glycerone phosphate + D-Glyceraldehyde 3-phosphate (R01068, EC 4.1.2.13). Catalysed by fructose-bisphosphate aldolase, class II: C3B44_09075, C3B44_10405.
6) D-Fructose 1,6-bisphosphate <=> D-Fructose 6-phosphate. D-Fructose 1,6-bisphosphate + H2O <=> D-Fructose 6-phosphate + Orthophosphate (R00762, EC 3.1.3.11). Catalysed by fructose-1,6-bisphosphatase II: glpX (C3B44_07470).
7) D-Fructose 6-phosphate + D-Glyceraldehyde 3-phosphate <=> D-Erythrose 4-phosphate + D-Xylulose 5-phosphate. Reaction R01067 (C3B44_05385), as in step 8 of module M00004.
8) D-Erythrose 4-phosphate + Glycerone phosphate <=> Sedoheptulose 1,7-bisphosphate. Sedoheptulose 1,7-bisphosphate <=> Glycerone phosphate + D-Erythrose 4-phosphate (R01829, EC 4.1.2.13). Catalysed by fructose-bisphosphate aldolase, class II: C3B44_09075, C3B44_10405.
9) From the product of step 7: D-Erythrose 4-phosphate + D-Fructose 6-phosphate <=> Sedoheptulose 7-phosphate + D-Glyceraldehyde 3-phosphate. Reaction R08575 (tal), as in step 7 of module M00004.
10) From the product of step 8: Sedoheptulose 1,7-bisphosphate <=> Sedoheptulose 7-phosphate. Reaction R01845.
11) Sedoheptulose 7-phosphate + D-Glyceraldehyde 3-phosphate <=> D-Ribose 5-phosphate + D-Xylulose 5-phosphate. Reaction R01641 (C3B44_05385), as in step 6 of module M00004.
12) D-Ribose 5-phosphate <=> D-Ribulose 5-phosphate. Reaction R01056 (C3B44_09230), as in step 5 of module M00004.
13) From the product of step 11: D-Xylulose 5-phosphate <=> D-Ribulose 5-phosphate. Reaction R01529 (rpe), as in step 4 of module M00004.
14) D-Ribulose 5-phosphate <=> D-Ribulose 1,5-bisphosphate. Reaction R01523.

## Further reactions
* Acetyl-CoA <=> Malonyl-CoA. ATP + Acetyl-CoA + HCO3- <=> ADP + Orthophosphate + Malonyl-CoA (R00742, EC 6.4.1.2). Catalysed by acetyl-CoA/propionyl-CoA/long-chain acyl-CoA carboxylase, biotin carboxylase, biotin carboxyl carrier protein: C3B44_02510, C3B44_07325.
* Propanoyl-CoA <=> (S)-Methylmalonyl-CoA. ATP + Propanoyl-CoA + HCO3- <=> ADP + Orthophosphate + (S)-Methylmalonyl-CoA (R01859, EC 6.4.1.3). Catalysed by acetyl-CoA/propionyl-CoA/long-chain acyl-CoA carboxylase, biotin carboxylase, biotin carboxyl carrier protein: C3B44_02510, C3B44_07325; propionyl-CoA/long-chain acyl-CoA carboxylase carboxyl transferase subunit: C3B44_02550, C3B44_02555; acyl-CoA carboxylase epsilon subunit: C3B44_02545.
* (S)-3-Hydroxybutanoyl-CoA <=> Acetoacetyl-CoA. (S)-3-Hydroxybutanoyl-CoA + NAD+ <=> Acetoacetyl-CoA + NADH + H+ (R01975, EC 1.1.1.35). Catalysed by 3-hydroxyacyl-CoA dehydrogenase: C3B44_08915.
* Acetoacetyl-CoA <=> Acetyl-CoA. 2 Acetyl-CoA <=> CoA + Acetoacetyl-CoA (R00238, EC 2.3.1.9). Catalysed by acetyl-CoA C-acetyltransferase: C3B44_04060, C3B44_08920, C3B44_09035.
* Pyruvate <=> Oxaloacetate. ATP + Pyruvate + HCO3- <=> ADP + Orthophosphate + Oxaloacetate (R00344, EC 6.4.1.1). Catalysed by pyruvate carboxylase: C3B44_02500.
* 2-Oxoglutarate <=> Isocitrate. Isocitrate + NADP+ <=> 2-Oxoglutarate + CO2 + NADPH + H+ (R00267, EC 1.1.1.42). Catalysed by isocitrate dehydrogenase: C3B44_02395.
* Isocitrate <=> cis-Aconitate. Isocitrate <=> cis-Aconitate + H2O (R01900, EC 4.2.1.3). Catalysed by aconitate hydratase A / 2-methylisocitrate dehydratase: acnA.
* cis-Aconitate <=> Citrate. Citrate <=> cis-Aconitate + H2O (R01325, EC 4.2.1.3). Catalysed by aconitate hydratase A / 2-methylisocitrate dehydratase: acnA.
* Oxaloacetate + Acetyl-CoA <=> Citrate. Citrate + CoA <=> Acetyl-CoA + H2O + Oxaloacetate (R00351, EC 2.3.3.1, 2.3.3.5). Catalysed by citrate synthase: C3B44_08270; 2-methylcitrate synthase: C3B44_02495.
* Isocitrate <=> Oxalosuccinate. Isocitrate + NADP+ <=> Oxalosuccinate + NADPH + H+ (R01899, EC 1.1.1.42). Catalysed by isocitrate dehydrogenase: C3B44_02395.
* Oxalosuccinate <=> 2-Oxoglutarate. Oxalosuccinate <=> 2-Oxoglutarate + CO2 (R00268, EC 1.1.1.42). Catalysed by isocitrate dehydrogenase: C3B44_02395.
* 2-Oxoglutarate <=> L-Glutamate. L-Glutamate + NADP+ + H2O <=> 2-Oxoglutarate + Ammonia + NADPH + H+ (R00248, EC 1.4.1.4). Catalysed by glutamate dehydrogenase (NADP+): C3B44_04015.
* 5-Oxopentanoate <=> Glutarate. 5-Oxopentanoate + NAD+ + H2O <=> Glutarate + NADH + H+ (R02401, EC 1.2.1.20). Catalysed by succinate-semialdehyde dehydrogenase / glutarate-semialdehyde dehydrogenase: C3B44_08115.
* Glutaryl-CoA <=> Crotonoyl-CoA. Glutaryl-CoA + Electron-transferring flavoprotein <=> Crotonoyl-CoA + Reduced electron-transferring flavoprotein + CO2 (R02488, EC 1.3.8.6). Catalysed by glutaryl-CoA dehydrogenase: C3B44_08900, C3B44_08910, C3B44_10615, C3B44_10645.
* 2-Phospho-D-glycerate <=> Phosphoenolpyruvate. 2-Phospho-D-glycerate <=> Phosphoenolpyruvate + H2O (R00658, EC 4.2.1.11). Catalysed by enolase 1/2/3: C3B44_07620.
* Formate + Tetrahydrofolate <=> 10-Formyltetrahydrofolate. Tetrahydrofolate + Formate + ATP <=> ADP + Orthophosphate + 10-Formyltetrahydrofolate (R00943, EC 6.3.4.3). Catalysed by formate--tetrahydrofolate ligase: C3B44_05635.
* (2R)-3-Sulfolactate <=> 3-Sulfopyruvate. (2R)-3-Sulfolactate + NAD+ <=> 3-Sulfopyruvate + NADH + H+ (R07136, EC 1.1.1.37). Catalysed by malate dehydrogenase: C3B44_09000.
* D-Fructose 6-phosphate <=> D-Fructose 1,6-bisphosphate. ATP + D-Fructose 6-phosphate <=> ADP + D-Fructose 1,6-bisphosphate (R00756, EC 2.7.1.11). Catalysed by ATP-dependent phosphofructokinase / diphosphate-dependent phosphofructokinase: C3B44_06645.
* Catechol <=> cis,cis-Muconate. Catechol + Oxygen <=> cis,cis-Muconate (R00817, EC 1.13.11.1). Catalysed by catechol 1,2-dioxygenase: catA (C3B44_09165).
* Acetaldehyde <=> Acetate. Acetaldehyde + NADP+ + H2O <=> Acetate + NADPH + H+ (R00711, EC 1.2.1.-). Catalysed by aldehyde dehydrogenase: C3B44_10535.
* Glycolaldehyde <=> Glycolate. Glycolaldehyde + NAD+ + H2O <=> Glycolate + NADH + H+ (R01333, EC 1.2.1.21). Catalysed by lactaldehyde dehydrogenase / glycolaldehyde dehydrogenase: C3B44_00695.
* Succinate <=> Succinyl-CoA. Succinyl-CoA + Acetate <=> Acetyl-CoA + Succinate (R10343, EC 2.8.3.18). Catalysed by succinyl-CoA:acetate CoA-transferase: C3B44_05880.
* Pyruvate <=> Phosphoenolpyruvate. ATP + Pyruvate <=> ADP + Phosphoenolpyruvate (R00200, EC 2.7.1.40). Catalysed by pyruvate kinase: pyk (C3B44_03955), C3B44_11060.
* Pyruvate <=> Acetyl-CoA. Pyruvate + CoA + NAD+ <=> Acetyl-CoA + CO2 + NADH + H+ (R00209, EC 1.2.1.104). Catalysed by pyruvate dehydrogenase E1 component: aceE (C3B44_03275); dihydrolipoyl dehydrogenase: lpdA (C3B44_01205); pyruvate dehydrogenase E2 component (dihydrolipoyllysine-residue acetyltransferase): C3B44_03485.
* Succinate semialdehyde <=> Succinate. Succinate semialdehyde + NAD+ + H2O <=> Succinate + NADH + H+ (R00713, EC 1.2.1.16). Catalysed by succinate-semialdehyde dehydrogenase / glutarate-semialdehyde dehydrogenase: C3B44_08115.
* Succinate semialdehyde <=> Succinate. Succinate semialdehyde + NADP+ + H2O <=> Succinate + NADPH + H+ (R00714, EC 1.2.1.16, 1.2.1.79). Catalysed by succinate-semialdehyde dehydrogenase / glutarate-semialdehyde dehydrogenase: C3B44_08115.
* 4-Methylcatechol <=> 3-Methyl-cis,cis-hexadienedioate. 4-Methylcatechol + Oxygen <=> 3-Methyl-cis,cis-hexadienedioate (R05299, EC 1.13.11.1). Catalysed by catechol 1,2-dioxygenase: catA.
* Oxaloacetate <=> Phosphoenolpyruvate. GTP + Oxaloacetate <=> GDP + Phosphoenolpyruvate + CO2 (R00431, EC 4.1.1.32). Catalysed by phosphoenolpyruvate carboxykinase (GTP): C3B44_10880.
* Oxaloacetate <=> Phosphoenolpyruvate. ITP + Oxaloacetate <=> IDP + Phosphoenolpyruvate + CO2 (R00726, EC 4.1.1.32). Catalysed by phosphoenolpyruvate carboxykinase (GTP): C3B44_10880.
* 2-Oxoglutarate <=> Succinyl-CoA. 2-Oxoglutarate + CoA + NAD+ <=> Succinyl-CoA + CO2 + NADH + H+ (R08549, EC 1.2.1.105). Catalysed by dihydrolipoyl dehydrogenase: lpdA; multifunctional 2-oxoglutarate metabolism enzyme: kgd (C3B44_07065).
* (S)-4-Amino-5-oxopentanoate <=> 5-Aminolevulinate. 5-Aminolevulinate <=> (S)-4-Amino-5-oxopentanoate (R02272, EC 5.4.3.8). Catalysed by glutamate-1-semialdehyde 2,1-aminomutase: hemL (C3B44_01450).
* Hydroxymethylbilane <=> Uroporphyrinogen III. Hydroxymethylbilane <=> Uroporphyrinogen III + H2O (R03165, EC 4.2.1.75). Catalysed by uroporphyrinogen III methyltransferase / synthase: C3B44_01415.
* Uroporphyrinogen III <=> Precorrin 2. 2 S-Adenosyl-L-methionine + Uroporphyrinogen III <=> 2 S-Adenosyl-L-homocysteine + Precorrin 2 (R03194, EC 2.1.1.107). Catalysed by uroporphyrin-III C-methyltransferase: cobA (C3B44_04425); uroporphyrinogen III methyltransferase / synthase: C3B44_01415.
* 3-Phospho-D-glycerate <=> 3-Phosphonooxypyruvate. 3-Phospho-D-glycerate + NAD+ <=> 3-Phosphonooxypyruvate + NADH + H+ (R01513, EC 1.1.1.95). Catalysed by D-3-phosphoglycerate dehydrogenase / 2-oxoglutarate reductase: C3B44_06560.
* D-Fructose 6-phosphate <=> D-Fructose 1,6-bisphosphate. Diphosphate + D-Fructose 6-phosphate <=> Orthophosphate + D-Fructose 1,6-bisphosphate (R00764, EC 2.7.1.90). Catalysed by ATP-dependent phosphofructokinase / diphosphate-dependent phosphofructokinase: C3B44_06645.
* D-Ribose 5-phosphate <=> 5-Phospho-alpha-D-ribose 1-diphosphate. ATP + D-Ribose 5-phosphate <=> AMP + 5-Phospho-alpha-D-ribose 1-diphosphate (R01049, EC 2.7.6.1). Catalysed by ribose-phosphate pyrophosphokinase: C3B44_07730.
* L-Serine <=> O-Acetyl-L-serine. L-Serine + Acetyl-CoA <=> O-Acetyl-L-serine + CoA (R00586, EC 2.3.1.30). Catalysed by serine O-acetyltransferase: cysE (C3B44_09660).
* Hydrogen sulfide + O-Acetyl-L-serine <=> Acetate + L-Cysteine. O-Acetyl-L-serine + Hydrogen sulfide <=> L-Cysteine + Acetate (R00897, EC 2.5.1.47). Catalysed by cysteine synthase: cysK (C3B44_09655).
* 2-Phospho-D-glycerate <=> 3-Phospho-D-glycerate (R01518, EC 5.4.2.11). Catalysed by 2,3-bisphosphoglycerate-dependent phosphoglycerate mutase: gpmA (C3B44_01335).
* alpha-D-Glucose 6-phosphate <=> beta-D-Fructose 6-phosphate (R02740, EC 5.3.1.9). Catalysed by glucose-6-phosphate isomerase: C3B44_08120.
* Toluate <=> cis-1,2-Dihydroxy-4-methylcyclohexa-3,5-diene-1-carboxylate. Toluate + Oxygen + NADPH + H+ <=> cis-1,2-Dihydroxy-4-methylcyclohexa-3,5-diene-1-carboxylate + NADP+ (R05291, EC 1.14.12.-). Catalysed by benzoate/toluate 1,2-dioxygenase subunit alpha: benA; benzoate/toluate 1,2-dioxygenase subunit beta: benB.
* 2,5-Dihydroxybenzoate <=> Maleylpyruvate. 2,5-Dihydroxybenzoate + Oxygen <=> Maleylpyruvate (R02656, EC 1.13.11.4). Catalysed by gentisate 1,2-dioxygenase: C3B44_07765.
* Maleylpyruvate <=> 3-Fumarylpyruvate (R03868, EC 5.2.1.4). Catalysed by maleylpyruvate isomerase: C3B44_07775.
* 3-Fumarylpyruvate <=> Fumarate + Pyruvate. 3-Fumarylpyruvate + H2O <=> Fumarate + Pyruvate (R01085, EC 3.7.1.5). Catalysed by acylpyruvate hydrolase: C3B44_07770.
* 3,4-Dihydroxybenzoate <=> 3-Carboxy-cis,cis-muconate. 3,4-Dihydroxybenzoate + Oxygen <=> 3-Carboxy-cis,cis-muconate (R01631, EC 1.13.11.3). Catalysed by protocatechuate 3,4-dioxygenase, alpha subunit: pcaG (C3B44_09135); protocatechuate 3,4-dioxygenase, beta subunit: pcaH (C3B44_09140).
* Benzoate <=> (1R,6S)-1,6-Dihydroxycyclohexa-2,4-diene-1-carboxylate. Benzoate + NADPH + H+ + Oxygen <=> (1R,6S)-1,6-Dihydroxycyclohexa-2,4-diene-1-carboxylate + NADP+ (R05622, EC 1.14.12.10). Catalysed by benzoate/toluate 1,2-dioxygenase subunit alpha: benA; benzoate/toluate 1,2-dioxygenase subunit beta: benB.
* D-Gluconic acid <=> 6-Phospho-D-gluconate. ATP + D-Gluconic acid <=> ADP + 6-Phospho-D-gluconate (R01737, EC 2.7.1.12). Catalysed by gluconokinase: C3B44_09410.
* 3-Hydroxypimeloyl-CoA <=> 3-Oxopimeloyl-CoA. 3-Hydroxypimeloyl-CoA + NAD+ <=> 3-Oxopimeloyl-CoA + NADH + H+ (R05305, EC 1.1.1.35). Catalysed by 3-hydroxyacyl-CoA dehydrogenase: C3B44_08915.
* Ammonia <=> L-Glutamine. ATP + L-Glutamate + Ammonia <=> ADP + Orthophosphate + L-Glutamine (R00253, EC 6.3.1.2). Catalysed by glutamine synthetase: C3B44_03355, glnA (C3B44_03445), glnA (C3B44_04155).
* Acrylic acid <=> Acrylamide. Acrylic acid + Ammonia <=> Acrylamide + H2O (R05551, EC 3.5.1.4). Catalysed by amidase: C3B44_11035.
* O-Succinyl-L-homoserine + Hydrogen sulfide <=> L-Homocysteine + Succinate (R01288, EC 2.5.1.48). Catalysed by cystathionine gamma-synthase: C3B44_09300.
* Thiosulfate <=> Sulfite. Thiosulfate + Cyanide ion <=> Sulfite + Thiocyanate (R01931, EC 2.8.1.1). Catalysed by thiosulfate/3-mercaptopyruvate sulfurtransferase: C3B44_02515.
* D-Glucose 1-phosphate <=> UDP-glucose. UTP + D-Glucose 1-phosphate <=> Diphosphate + UDP-glucose (R00289, EC 2.7.7.9). Catalysed by UTP--glucose-1-phosphate uridylyltransferase: C3B44_08005.
* O-Phospho-L-serine <=> L-Serine. O-Phospho-L-serine + H2O <=> L-Serine + Orthophosphate (R00582, EC 3.1.3.3). Catalysed by phosphoserine phosphatase: serB (C3B44_09515).
* Ethanol <=> Acetaldehyde. Ethanol + NAD+ <=> Acetaldehyde + NADH + H+ (R00754, EC 1.1.1.1). Catalysed by alcohol dehydrogenase, propanol-preferring: C3B44_07405.
* D-Fructose 1-phosphate <=> Glycerone phosphate. D-Fructose 1-phosphate <=> Glycerone phosphate + D-Glyceraldehyde (R02568, EC 4.1.2.13). Catalysed by fructose-bisphosphate aldolase, class II: C3B44_09075, C3B44_10405.
* beta-D-Glucose <=> beta-D-Glucose 6-phosphate. ATP + beta-D-Glucose <=> ADP + beta-D-Glucose 6-phosphate (R01600, EC 2.7.1.2). Catalysed by glucokinase: C3B44_03575, C3B44_08400.
* beta-D-Glucose <=> beta-D-Glucose 6-phosphate. Polyphosphate + beta-D-Glucose <=> Polyphosphate + beta-D-Glucose 6-phosphate (R02187, EC 2.7.1.63). Catalysed by polyphosphate glucokinase: C3B44_04835.
* alpha-D-Glucose <=> alpha-D-Glucose 6-phosphate. ATP + alpha-D-Glucose <=> ADP + alpha-D-Glucose 6-phosphate (R01786, EC 2.7.1.2). Catalysed by glucokinase: C3B44_03575, C3B44_08400.
* alpha-D-Glucose <=> alpha-D-Glucose 6-phosphate. Polyphosphate + alpha-D-Glucose <=> Polyphosphate + alpha-D-Glucose 6-phosphate (R02189, EC 2.7.1.63). Catalysed by polyphosphate glucokinase: C3B44_04835.
* D-Glucose 1-phosphate <=> alpha-D-Glucose 6-phosphate (R00959, EC 5.4.2.2). Catalysed by phosphoglucomutase: C3B44_09595.
* (S)-Lactaldehyde <=> (S)-Lactate. (S)-Lactaldehyde + NAD+ + H2O <=> (S)-Lactate + NADH + H+ (R01446, EC 1.2.1.22). Catalysed by lactaldehyde dehydrogenase / glycolaldehyde dehydrogenase: C3B44_00695.
* (S)-Lactate <=> Pyruvate. (S)-Lactate + NAD+ <=> Pyruvate + NADH + H+ (R00703, EC 1.1.1.27). Catalysed by L-lactate dehydrogenase: C3B44_11065.
* LL-2,6-Diaminoheptanedioate <=> meso-2,6-Diaminoheptanedioate (R02735, EC 5.1.1.7). Catalysed by diaminopimelate epimerase: C3B44_04695.
* meso-2,6-Diaminoheptanedioate <=> L-Lysine. meso-2,6-Diaminoheptanedioate <=> L-Lysine + CO2 (R00451, EC 4.1.1.20). Catalysed by diaminopimelate decarboxylase: C3B44_06340, lysA (C3B44_06945).
* D-Fructose <=> D-Fructose 1-phosphate. Protein N(pi)-phospho-L-histidine + D-Fructose <=> Protein histidine + D-Fructose 1-phosphate (R03232, EC 2.7.1.202). Catalysed by fructose PTS system EIIBC or EIIC component: C3B44_04725.
* 2-Carboxy-2,5-dihydro-5-oxofuran-2-acetate <=> 2-Oxo-2,3-dihydrofuran-5-acetate. 2-Carboxy-2,5-dihydro-5-oxofuran-2-acetate <=> 2-Oxo-2,3-dihydrofuran-5-acetate + CO2 (R03470, EC 4.1.1.44). Catalysed by 4-carboxymuconolactone decarboxylase: pcaC (C3B44_09125).
* D-Allose 6-phosphate <=> D-Allulose 6-phosphate (R09030, EC 5.3.1.6). Catalysed by ribose 5-phosphate isomerase B: C3B44_09230.
* O-Phospho-L-serine <=> 3-Phosphonooxypyruvate. O-Phospho-L-serine + 2-Oxoglutarate <=> 3-Phosphonooxypyruvate + L-Glutamate (R04173, EC 2.6.1.52). Catalysed by phosphoserine aminotransferase: serC (C3B44_08275).
* N-Succinyl-LL-2,6-diaminoheptanedioate <=> N-Succinyl-2-L-amino-6-oxoheptanedioate. N-Succinyl-LL-2,6-diaminoheptanedioate + 2-Oxoglutarate <=> N-Succinyl-2-L-amino-6-oxoheptanedioate + L-Glutamate (R04475, EC 2.6.1.17). Catalysed by acetylornithine/N-succinyldiaminopimelate aminotransferase: C3B44_06085.
* trans-3-Chloro-2-propene-1-ol <=> trans-3-Chloroallyl aldehyde. trans-3-Chloro-2-propene-1-ol + NAD+ <=> trans-3-Chloroallyl aldehyde + NADH + H+ (R05233, EC 1.1.1.1). Catalysed by alcohol dehydrogenase, propanol-preferring: C3B44_07405.
* cis-3-Chloro-2-propene-1-ol <=> cis-3-Chloroallyl aldehyde. cis-3-Chloro-2-propene-1-ol + NAD+ <=> cis-3-Chloroallyl aldehyde + NADH + H+ (R05234, EC 1.1.1.1). Catalysed by alcohol dehydrogenase, propanol-preferring: C3B44_07405.
* 4-Chlorocatechol <=> 3-Chloro-cis,cis-muconate. 4-Chlorocatechol + Oxygen <=> 3-Chloro-cis,cis-muconate (R04258, EC 1.13.11.1). Catalysed by catechol 1,2-dioxygenase: catA.
* 1-Hydroxymethylnaphthalene <=> 1-Naphthaldehyde. 1-Hydroxymethylnaphthalene + NAD+ <=> 1-Naphthaldehyde + NADH + H+ (R06917, EC 1.1.1.1). Catalysed by alcohol dehydrogenase, propanol-preferring: C3B44_07405.
* (2-Naphthyl)methanol <=> 2-Naphthaldehyde. (2-Naphthyl)methanol + NAD+ <=> 2-Naphthaldehyde + NADH + H+ (R06927, EC 1.1.1.1). Catalysed by alcohol dehydrogenase, propanol-preferring: C3B44_07405.
* 2-Phenylacetamide <=> Phenylacetic acid. 2-Phenylacetamide + H2O <=> Phenylacetic acid + Ammonia (R02540, EC 3.5.1.4). Catalysed by amidase: C3B44_11035.
* Benzamide <=> Benzoate. Benzamide + H2O <=> Benzoate + Ammonia (R05590, EC 3.5.1.4). Catalysed by amidase: C3B44_11035.
* 2-Fluorobenzoate <=> 2-Fluorocyclohexadiene-cis,cis-1,2-diol-1-carboxylate. 2-Fluorobenzoate + NADH + H+ + Oxygen <=> 2-Fluorocyclohexadiene-cis,cis-1,2-diol-1-carboxylate + NAD+ (R08100, EC 1.14.12.10). Catalysed by benzoate/toluate 1,2-dioxygenase subunit alpha: benA; benzoate/toluate 1,2-dioxygenase subunit beta: benB.
* 2-Fluorobenzoate <=> 6-Fluorocyclohexadiene-cis,cis-1,2-diol-1-carboxylate. 2-Fluorobenzoate + NADH + H+ + Oxygen <=> 6-Fluorocyclohexadiene-cis,cis-1,2-diol-1-carboxylate + NAD+ (R08101, EC 1.14.12.10). Catalysed by benzoate/toluate 1,2-dioxygenase subunit alpha: benA; benzoate/toluate 1,2-dioxygenase subunit beta: benB.
* 3-Fluorocatechol <=> 2-Fluoro-cis,cis-muconate. 3-Fluorocatechol + Oxygen <=> 2-Fluoro-cis,cis-muconate (R08114, EC 1.13.11.1). Catalysed by catechol 1,2-dioxygenase: catA.
* 4-Fluorocatechol <=> 3-Fluoro-cis,cis-muconate. 4-Fluorocatechol + Oxygen <=> 3-Fluoro-cis,cis-muconate (R08115, EC 1.13.11.1). Catalysed by catechol 1,2-dioxygenase: catA.
* 3-Fluorobenzoate <=> 3-Fluorocyclohexadiene-cis,cis-1,2-diol-1-carboxylate. 3-Fluorobenzoate + NADH + Oxygen + H+ <=> 3-Fluorocyclohexadiene-cis,cis-1,2-diol-1-carboxylate + NAD+ (R08108, EC 1.14.12.10). Catalysed by benzoate/toluate 1,2-dioxygenase subunit alpha: benA; benzoate/toluate 1,2-dioxygenase subunit beta: benB.
* 3-Fluorobenzoate <=> 5-Fluorocyclohexadiene-cis,cis-1,2-diol-1-carboxylate. 3-Fluorobenzoate + NADH + H+ + Oxygen <=> 5-Fluorocyclohexadiene-cis,cis-1,2-diol-1-carboxylate + NAD+ (R08109, EC 1.14.12.10). Catalysed by benzoate/toluate 1,2-dioxygenase subunit alpha: benA; benzoate/toluate 1,2-dioxygenase subunit beta: benB.
* 4-Fluorobenzoate <=> 4-Fluorocyclohexadiene-cis,cis-1,2-diol-1-carboxylate. 4-Fluorobenzoate + NADH + H+ + Oxygen <=> 4-Fluorocyclohexadiene-cis,cis-1,2-diol-1-carboxylate + NAD+ (R08110, EC 1.14.12.10). Catalysed by benzoate/toluate 1,2-dioxygenase subunit alpha: benA; benzoate/toluate 1,2-dioxygenase subunit beta: benB.
* Tetrachlorocatechol <=> Tetrachloro-cis,cis-muconate. Tetrachlorocatechol + Oxygen <=> Tetrachloro-cis,cis-muconate (R09134, EC 1.13.11.1). Catalysed by catechol 1,2-dioxygenase: catA.

## Modules complete in this genome
* Pentose phosphate pathway (Pentose phosphate cycle) (M00004)
* Pentose phosphate pathway, oxidative phase, glucose-6P => ribulose-5P (M00006)
* Pentose phosphate pathway, non-oxidative phase, fructose-6P => ribose-5P (M00007)
* Benzoate degradation, benzoate => catechol / methylbenzoate => methylcatechol (M00551)
* Catechol ortho-cleavage, catechol => 3-oxoadipate (M00568)
* Methylcitrate cycle (M00982)

## Related pathways
* Glycolysis / Gluconeogenesis; Citrate cycle (TCA cycle); Pentose phosphate pathway; Fructose and mannose metabolism; Purine metabolism; Glycine, serine and threonine metabolism; Lysine biosynthesis; Lysine degradation; Tyrosine metabolism; Phenylalanine metabolism; Chlorocyclohexane and chlorobenzene degradation; Benzoate degradation; Fluorobenzoate degradation; Inositol phosphate metabolism; Pyruvate metabolism; Xylene degradation; Toluene degradation; Chloroalkane and chloroalkene degradation; Naphthalene degradation; Aminobenzoate degradation; Glyoxylate and dicarboxylate metabolism; Styrene degradation; Methane metabolism; Carbon fixation by Calvin cycle; Other carbon fixation pathways; Vitamin B6 metabolism; Nicotinate and nicotinamide metabolism; Nitrogen metabolism; Sulfur metabolism
